Generated by homology with MetaCyc database (JunGeng/Microbiota-D3): genome-scale metabolic model of Lactobacillus gasseri ATCC 33323 = JCM 1131
File Lactobacillus_gasseri_ATCC_33323_=_JCM_1131_Metacyc.xml in the GitHub repository JunGeng/Microbiota-D3.
This file was generated using the exportModel function in RAVEN Toolbox 2.0 and OutputSBML in libSBML

The model has 471 reactions, 660 metabolites and 429 genes. Metabolites by compartment: system 660.

Subsystems (reactions, genes):
- Reactions with no subsystem: 201, 199
- tRNA charging: 20, 21
- heterolactic fermentation: 16, 18
- Bifidobacterium shunt: 12, 14
- glycolysis III (from glucose): 10, 11
- glycolysis I (from glucose 6-phosphate): 9, 10
- glycolysis II (from fructose 6-phosphate): 8, 9
- UDP-N-acetylmuramoyl-pentapeptide biosynthesis II (lysine-containing): 8, 8
- type I lipoteichoic acid biosynthesis (S. aureus): 8, 9
- mixed acid fermentation: 8, 8
- gluconeogenesis III: 7, 8
- poly(glycerol phosphate) wall teichoic acid biosynthesis: 7, 8
- glycolysis IV (plant cytosol): 7, 7
- anhydromuropeptides recycling I: 7, 6
- superpathway of glucose and xylose degradation: 6, 8
- folate transformations II: 6, 4
- Entner-Doudoroff pathway I: 6, 7
- UDP-N-acetylmuramoyl-pentapeptide biosynthesis I (meso-diaminopimelate containing): 6, 6
- poly(ribitol phosphate) wall teichoic acid biosynthesis I (B. subtilis): 6, 6
- poly(ribitol phosphate) wall teichoic acid biosynthesis II (S. aureus): 6, 6
- formaldehyde assimilation III (dihydroxyacetone cycle): 6, 6
- gluconeogenesis I: 6, 6
- gluconeogenesis II (Methanobacterium thermoautotrophicum): 6, 6
- UMP biosynthesis III: 6, 9
- UDP-N-acetyl-D-glucosamine biosynthesis I: 5, 4
- isoprene biosynthesis II (engineered): 5, 5
- mevalonate pathway I: 5, 5
- formaldehyde assimilation I (serine pathway): 5, 6
- purine nucleobases degradation II (anaerobic): 5, 5
- CDP-diacylglycerol biosynthesis III: 5, 5
- poly(3-O-beta-D-glucopyranosyl-N-acetylgalactosamine 1-phosphate) wall teichoic acid biosynthesis: 5, 6
- glycerol degradation to butanol: 5, 5
- Calvin-Benson-Bassham cycle: 5, 5
- glycolysis V (Pyrococcus): 5, 5
- superpathway of fermentation (Chlamydomonas reinhardtii): 5, 5
- UMP biosynthesis I: 5, 8
- UMP biosynthesis II: 5, 8
- type IV lipoteichoic acid biosynthesis (S. pneumoniae): 5, 5
- lactose and galactose degradation I: 4, 5
- UDP-N-acetyl-D-glucosamine biosynthesis II: 4, 4
- mevalonate pathway II (archaea): 4, 4
- mevalonate pathway III (archaea): 4, 4
- N10-formyl-tetrahydrofolate biosynthesis: 4, 3
- folate transformations I: 4, 3
- UDP-N-acetyl-D-galactosamine biosynthesis II: 4, 4
- 1,3-propanediol biosynthesis (engineered): 4, 4
- sucrose biosynthesis II: 4, 4
- stachyose degradation: 4, 4
- sucrose degradation II (sucrose synthase): 4, 4
- sucrose biosynthesis I (from photosynthesis): 4, 4
- D-galactose degradation I (Leloir pathway): 4, 4
- D-galactose degradation V (Leloir pathway): 4, 4
- formaldehyde assimilation II (assimilatory RuMP Cycle): 4, 4
- pyrimidine deoxyribonucleosides salvage: 4, 4
- superpathway of pyrimidine deoxyribonucleotides de novo biosynthesis (E. coli): 4, 3
- dTDP-L-rhamnose biosynthesis: 4, 4
- coenzyme A biosynthesis I (prokaryotic): 4, 3
- UDP-N-acetylmuramoyl-pentapeptide biosynthesis III (meso-diaminopimelate containing): 4, 4
- acetylene degradation: 4, 4
- ethanolamine utilization: 4, 4
- Rubisco shunt: 4, 4
- adenosine nucleotides degradation I: 3, 2
- guanosine ribonucleotides de novo biosynthesis: 3, 3
- purine deoxyribonucleosides salvage: 3, 4
- CDP-diacylglycerol biosynthesis II: 3, 3
- ppGpp biosynthesis: 3, 1
- sucrose degradation III (sucrose invertase): 3, 3
- Entner-Doudoroff pathway II (non-phosphorylative): 3, 3
- sucrose degradation I (sucrose phosphotransferase): 3, 5
- sucrose degradation IV (sucrose phosphorylase): 3, 3
- formate assimilation into 5,10-methylenetetrahydrofolate: 3, 2
- reductive acetyl coenzyme A pathway I (homoacetogenic bacteria): 3, 2
- flavin biosynthesis I (bacteria and plants): 3, 3
- flavin biosynthesis III (fungi): 3, 3
- tRNA-uridine 2-thiolation (bacteria): 3, 3
- dTDP-4-O-demethyl-beta-L-noviose biosynthesis: 3, 3
- dTDP-L-daunosamine biosynthesis: 3, 3
- coenzyme A biosynthesis II (eukaryotic): 3, 3
- adenosine ribonucleotides de novo biosynthesis: 3, 3
- D-galactosamine and N-acetyl-D-galactosamine degradation: 3, 3
- N-acetyl-D-galactosamine degradation: 3, 3
- L-lysine fermentation to acetate and butanoate: 3, 5
- peptidoglycan biosynthesis II (staphylococci): 3, 6
- 1-butanol autotrophic biosynthesis (engineered): 3, 3
- galactitol degradation: 3, 4
- NAD de novo biosynthesis I (from aspartate): 3, 2
- CMP-legionaminate biosynthesis I: 2, 2
- UDP-N-acetyl-D-galactosamine biosynthesis III: 2, 2
- adenine and adenosine salvage III: 2, 2
- adenine salvage: 2, 2
- ketogenesis: 2, 3
- guanine and guanosine salvage II: 2, 2
- tRNA-uridine 2-thiolation (yeast mitochondria): 2, 2
- folate polyglutamylation: 2, 2
- CDP-diacylglycerol biosynthesis I: 2, 2
- glucosylglycerol biosynthesis: 2, 2
- N-acetylglucosamine degradation I: 2, 2
- chitin derivatives degradation: 2, 2
- GDP-glucose biosynthesis: 2, 2
- glucose and glucose-1-phosphate degradation: 2, 2
- glycogen degradation I: 2, 2
- trehalose degradation I (low osmolarity): 2, 5
- trehalose degradation IV: 2, 2
- trehalose degradation V: 2, 2
- UDP-alpha-D-glucose biosynthesis I: 2, 2
- formaldehyde oxidation I: 2, 2
- pentose phosphate pathway (oxidative branch) I: 2, 2
- Escherichia coli serotype O86 O-antigen biosynthesis: 2, 2
- ribose phosphorylation: 2, 2
- mycolyl-arabinogalactan-peptidoglycan complex biosynthesis: 2, 2
- superpathway of UDP-glucose-derived O-antigen building blocks biosynthesis: 2, 2
- D-galactose detoxification: 2, 2
- TCA cycle IV (2-oxoglutarate decarboxylase): 2, 2
- partial TCA cycle (obligate autotrophs): 2, 2
- reductive TCA cycle I: 2, 2
- flavin biosynthesis II (archaea): 2, 3
- flavin biosynthesis IV (mammalian): 2, 1
- thiazole biosynthesis II (aerobic bacteria): 2, 1
- pyrimidine deoxyribonucleotide phosphorylation: 2, 2
- pyrimidine deoxyribonucleotides biosynthesis from CTP: 2, 2
- pyrimidine deoxyribonucleotides de novo biosynthesis I: 2, 2
- pyrimidine deoxyribonucleotides de novo biosynthesis II: 2, 2
- pyrimidine deoxyribonucleotides de novo biosynthesis IV: 2, 2
- dTDP-3-acetamido-3,6-dideoxy-alpha-D-glucose biosynthesis: 2, 2
- dTDP-3-acetamido-alpha-D-fucose biosynthesis: 2, 2
- dTDP-6-deoxy-alpha-D-allose biosynthesis: 2, 2
- dTDP-D-beta-fucofuranose biosynthesis: 2, 2
- dTDP-D-desosamine biosynthesis: 2, 2
- dTDP-D-forosamine biosynthesis: 2, 2
- dTDP-D-olivose, dTDP-D-oliose and dTDP-D-mycarose biosynthesis: 2, 2
- dTDP-D-ravidosamine and dTDP-4-acetyl-D-ravidosamine biosynthesis: 2, 2
- dTDP-L-megosamine biosynthesis: 2, 2
- dTDP-L-mycarose biosynthesis: 2, 2
- dTDP-L-olivose biosynthesis: 2, 2
- dTDP-N-acetylthomosamine biosynthesis: 2, 2
- dTDP-N-acetylviosamine biosynthesis: 2, 2
- dTDP-alpha-D-mycaminose biosynthesis: 2, 2
- dTDP-beta-L-4-epi-vancosamine biosynthesis: 2, 2
- dTDP-beta-L-digitoxose biosynthesis: 2, 2
- oxalate degradation II: 2, 2
- pyrimidine ribonucleosides salvage I: 2, 1
- UTP and CTP de novo biosynthesis: 2, 2
- bile acids degradation: 2, 1
- cardiolipin biosynthesis I: 2, 2
- maltose degradation: 2, 2
- 3-dehydroquinate biosynthesis II (archaea): 2, 2
- L-homoserine biosynthesis: 2, 2
- L-lysine biosynthesis I: 2, 2
- L-lysine biosynthesis II: 2, 2
- L-lysine biosynthesis III: 2, 2
- L-lysine biosynthesis VI: 2, 2
- L-methionine biosynthesis IV (archaea): 2, 2
- ectoine biosynthesis: 2, 2
- grixazone biosynthesis: 2, 2
- norspermidine biosynthesis: 2, 2
- spermidine biosynthesis II: 2, 2
- ethanol degradation I: 2, 1
- pyruvate fermentation to ethanol I: 2, 1
- pyruvate fermentation to ethanol III: 2, 1
- anaerobic energy metabolism (invertebrates, cytosol): 2, 2
- adenine and adenosine salvage II: 2, 2
- L-cysteine biosynthesis VI (from L-methionine): 2, 2
- S-adenosyl-L-methionine cycle I: 2, 2
- autoinducer AI-2 biosynthesis I: 2, 2
- autoinducer AI-2 biosynthesis II (Vibrio): 2, 2
- acetate and ATP formation from acetyl-CoA I: 2, 3
- gallate degradation III (anaerobic): 2, 3
- methanogenesis from acetate: 2, 3
- purine nucleobases degradation I (anaerobic): 2, 3
- pyruvate fermentation to acetate II: 2, 3
- pyruvate fermentation to acetate IV: 2, 3
- palmitoleate biosynthesis I (from (5Z)-dodec-5-enoate): 2, 1
- 8-amino-7-oxononanoate biosynthesis I: 2, 1
- Entner-Doudoroff pathway III (semi-phosphorylative): 2, 2
- ethylene biosynthesis V (engineered): 2, 2
- photosynthetic 3-hydroxybutanoate biosynthesis (engineered): 2, 2
- glutaminyl-tRNAgln biosynthesis via transamidation: 2, 4
- trans-zeatin biosynthesis: 2, 1
- peptidoglycan cross-bridge biosynthesis II (E. faecium): 2, 2
- pyruvate to cytochrome bd oxidase electron transfer: 2, 3
- protein N-glycosylation processing phase (plants and animals): 2, 1
- protein N-glycosylation processing phase (yeast): 2, 1
- pentose phosphate pathway (non-oxidative branch): 2, 2
- hydroxymethylpyrimidine salvage: 2, 1
- thiamine formation from pyrithiamine and oxythiamine (yeast): 2, 1
- thiamine salvage IV (yeast): 2, 1
- chitin biosynthesis: 2, 2
- starch biosynthesis: 2, 2
- NAD biosynthesis from 2-amino-3-carboxymuconate semialdehyde: 2, 2
- NAD salvage pathway I (PNC VI cycle): 2, 2
- NAD salvage pathway II (PNC IV cycle): 2, 2
- NAD salvage pathway V (PNC V cycle): 2, 2
- pyridine nucleotide cycling (plants): 2, 2
- fusarin C biosynthesis: 2, 1
- formaldehyde oxidation VII (THF pathway): 2, 1
- hydrogen sulfide biosynthesis II (mammalian): 1, 1
- pyruvate fermentation to lactate: 1, 3
- all-trans-farnesol biosynthesis: 1, 1
- bisabolene biosynthesis (engineered): 1, 1
- methylerythritol phosphate pathway I: 1, 1
- methylerythritol phosphate pathway II: 1, 1
- mono-trans, poly-cis decaprenyl phosphate biosynthesis: 1, 1
- trans, trans-farnesyl diphosphate biosynthesis: 1, 1
- inosine 5'-phosphate degradation: 1, 1
- [2Fe-2S] iron-sulfur cluster biosynthesis: 1, 2
- ferrichrome A biosynthesis: 1, 1
- tetrahydromethanopterin biosynthesis: 1, 1
- guanine and guanosine salvage: 1, 1
- glycine betaine degradation I: 1, 1
- glycine betaine degradation II (mammalian): 1, 1
- glycine biosynthesis I: 1, 1
- photorespiration: 1, 1
- L-citrulline biosynthesis: 1, 1
- L-glutamine degradation I: 1, 1
- chitin degradation I (archaea): 1, 1
- trehalose degradation II (cytosolic): 1, 1
- NAD/NADP-NADH/NADPH cytosolic interconversion (yeast): 1, 1
- superpathway of glycolysis and the Entner-Doudoroff pathway: 1, 1
- Escherichia coli serotype O9a O-antigen biosynthesis: 1, 1
- beta-D-galactosaminyl-(1rarr3)-N-acetyl-alpha-D-galactosamine biosynthesis: 1, 1
- enterobacterial common antigen biosynthesis: 1, 1
- 2-O-alpha-mannosyl-D-glycerate degradation: 1, 1
- D-galactarate degradation I: 1, 1
- D-glucarate degradation I: 1, 1
- glycolate and glyoxylate degradation I: 1, 1
- O-antigen building blocks biosynthesis (E. coli): 1, 1
- UDP-alpha-D-galactofuranose biosynthesis: 1, 1
- D-galactonate degradation: 1, 1
- TCA cycle I (prokaryotic): 1, 1
- TCA cycle II (plants and fungi): 1, 1
- TCA cycle III (animals): 1, 1
- TCA cycle V (2-oxoglutarate:ferredoxin oxidoreductase): 1, 1
- TCA cycle VII (acetate-producers): 1, 1
- TCA cycle VIII (helicobacter): 1, 1
- anaerobic energy metabolism (invertebrates, mitochondrial): 1, 1
- incomplete reductive TCA cycle: 1, 1
- methylaspartate cycle: 1, 1
- pyruvate fermentation to propanoate I: 1, 1
- reductive TCA cycle II: 1, 1
- superpathway of glyoxylate cycle and fatty acid degradation: 1, 1
- D-sorbitol degradation I: 1, 1
- mannitol cycle: 1, 1
- sucrose degradation VII (sucrose 3-dehydrogenase): 1, 1
- FR-900098 and FR-33289 antibiotics biosynthesis: 1, 1
- detoxification of reactive carbonyls in chloroplasts: 1, 1
- methylglyoxal degradation III: 1, 1
- putrescine degradation II: 1, 1
- brassicicene C biosynthesis: 1, 1
- fusicoccin A biosynthesis: 1, 1
- geranylgeranyl diphosphate biosynthesis: 1, 1
- methyl phomopsenoate biosynthesis: 1, 1
- ophiobolin F biosynthesis: 1, 1
- paspaline biosynthesis: 1, 1
- plaunotol biosynthesis: 1, 1
- stellatic acid biosynthesis: 1, 1
- guanosine nucleotides degradation II: 1, 1
- guanosine nucleotides degradation I: 1, 1
- pyrimidine ribonucleosides salvage III: 1, 1
- L-alanine biosynthesis III: 1, 1
- molybdenum cofactor biosynthesis: 1, 1
- tRNA-uridine 2-thiolation (cytoplasmic): 1, 1
- tRNA-uridine 2-thiolation (mammalian mitochondria): 1, 1
- tRNA-uridine 2-thiolation (thermophilic bacteria): 1, 1
- thiazole biosynthesis I (facultative anaerobic bacteria): 1, 1
- pyrimidine deoxyribonucleotides de novo biosynthesis III: 1, 1
- L-alanine degradation II (to D-lactate): 1, 1
- vancomycin resistance I: 1, 1
- pyruvate fermentation to acetoin III: 1, 1
- tetrahydrofolate biosynthesis: 1, 1
- phosphatidate metabolism, as a signaling molecule: 1, 1
- N6-L-threonylcarbamoyladenosine37-modified tRNA biosynthesis: 1, 1
- nucleoside and nucleotide degradation (archaea): 1, 1
- homocysteine and cysteine interconversion: 1, 1
- UTP and CTP dephosphorylation I: 1, 1
- UTP and CTP dephosphorylation II: 1, 1
- glycocholate metabolism (bacteria): 1, 1
- kojibiose degradation: 1, 1
- trehalose degradation III: 1, 1
- L-asparagine biosynthesis II: 1, 1
- melibiose degradation: 1, 1
- acetaldehyde biosynthesis I: 1, 1
- chitin degradation to ethanol: 1, 1
- ethanol degradation II: 1, 1
- pyruvate fermentation to ethanol II: 1, 1
- L-alanine biosynthesis I: 1, 1
- L-alanine degradation I: 1, 1
- inosine-5'-phosphate biosynthesis I: 1, 1
- inosine-5'-phosphate biosynthesis II: 1, 1
- inosine-5'-phosphate biosynthesis III: 1, 1
- (aminomethyl)phosphonate degradation: 1, 1
- adenine and adenosine salvage I: 1, 1
- glyphosate degradation III: 1, 1
- adenine and adenosine salvage V: 1, 1
- adenosine nucleotides degradation II: 1, 1
- purine ribonucleosides degradation: 1, 1
- purine deoxyribonucleosides degradation I: 1, 1
- purine deoxyribonucleosides degradation II: 1, 1
- menaquinol-7 biosynthesis: 1, 1
- (R)- and (S)-3-hydroxybutanoate biosynthesis (engineered): 1, 2
- 2-methylpropene degradation: 1, 2
- 3-hydroxypropanoate/4-hydroxybutanate cycle: 1, 2
- L-glutamate degradation V (via hydroxyglutarate): 1, 2
- acetoacetate degradation (to acetyl CoA): 1, 2
- acetyl-CoA fermentation to butanoate II: 1, 2
- crotonate fermentation (to acetate and cyclohexane carboxylate): 1, 2
- ethylmalonyl-CoA pathway: 1, 2
- glutaryl-CoA degradation: 1, 2
- isopropanol biosynthesis (engineered): 1, 2
- ketolysis: 1, 2
- methyl tert-butyl ether degradation: 1, 2
- polyhydroxybutanoate biosynthesis: 1, 2
- pyruvate fermentation to acetone: 1, 2
- pyruvate fermentation to butanoate: 1, 2
- pyruvate fermentation to butanol I: 1, 2
- pyruvate fermentation to butanol II (engineered): 1, 2
- pyruvate fermentation to hexanol (engineered): 1, 2
- glycine degradation (Stickland reaction): 1, 2
- 2'-deoxy-alpha-D-ribose 1-phosphate degradation: 1, 1
- 2-aminoethylphosphonate degradation I: 1, 1
- 2-hydroxypenta-2,4-dienoate degradation: 1, 1
- L-threonine degradation IV: 1, 1
- triethylamine degradation: 1, 1
- 2-oxoisovalerate decarboxylation to isobutanoyl-CoA: 1, 1
- 4-deoxy-L-threo-hex-4-enopyranuronate degradation: 1, 1
- fatty acid elongation -- saturated: 1, 1
- D-serine metabolism: 1, 1
- vancomycin resistance II: 1, 1
- adenosine deoxyribonucleotides de novo biosynthesis II: 1, 1
- di-trans,poly-cis-undecaprenyl phosphate biosynthesis: 1, 1
- cis-vaccenate biosynthesis: 1, 1
- peptidoglycan biosynthesis IV (Enterococcus faecium): 1, 1
- isopropylamine degradation: 1, 1
- NADH repair: 1, 1
- pyruvate decarboxylation to acetyl CoA: 1, 1
- 5-oxo-L-proline metabolism: 1, 1
- L-asparagine degradation III (mammalian): 1, 1
- xyloglucan degradation II (exoglucanase): 1, 2
- guanosine deoxyribonucleotides de novo biosynthesis II: 1, 1
- octanoyl-[acyl-carrier protein] biosynthesis (mitochondria, yeast): 1, 1
- palmitate biosynthesis I (animals and fungi): 1, 1
- palmitate biosynthesis II (bacteria and plants): 1, 1
- methanofuran biosynthesis: 1, 1
- thioredoxin pathway: 1, 1
- (5Z)-dodecenoate biosynthesis I: 1, 1
- (5Z)-dodecenoate biosynthesis II: 1, 1
- CMP phosphorylation: 1, 1
- 2-oxoglutarate decarboxylation to succinyl-CoA: 1, 1
- salinosporamide A biosynthesis: 1, 1
- sulfur reduction III: 1, 1
- tetrapyrrole biosynthesis I (from glutamate): 1, 1
- L-selenocysteine biosynthesis I (bacteria): 1, 1
- L-selenocysteine biosynthesis II (archaea and eukaryotes): 1, 1
- glutathione-mediated detoxification I: 1, 1
- glutathione-mediated detoxification II: 1, 1
- gamma-glutamyl cycle: 1, 1
- glutathione degradation (DUG pathway - yeast): 1, 1
- alpha-diglucosyldiacylglycerol biosynthesis: 1, 1
- cis-zeatin biosynthesis: 1, 1
- L-valine degradation I: 1, 1
- L-leucine degradation I: 1, 1
- L-arginine biosynthesis I (via L-ornithine): 1, 4
- L-arginine biosynthesis II (acetyl cycle): 1, 4
- L-arginine biosynthesis III (via N-acetyl-L-citrulline): 1, 4
- L-arginine biosynthesis IV (archaebacteria): 1, 4
- fructose degradation: 1, 1
- arsenate detoxification III (mycothiol): 1, 1
- mycothiol oxidation: 1, 1
- pyruvate to cytochrome bo oxidase electron transfer: 1, 1
- ATP biosynthesis: 1, 3
- peptidoglycan biosynthesis III (mycobacteria): 1, 1
- methylglyoxal degradation IV: 1, 3
- methylglyoxal degradation V: 1, 3
- NADH to cytochrome bd oxidase electron transfer I: 1, 2
- NADH to cytochrome bd oxidase electron transfer II: 1, 2
- succinate to cytochrome bd oxidase electron transfer: 1, 2
- L-isoleucine degradation I: 1, 1
- teichuronic acid biosynthesis (B. subtilis 168): 1, 2
- pentose phosphate pathway (partial): 1, 1
- toxoflavin biosynthesis: 1, 2
- 5,6-dimethylbenzimidazole biosynthesis I (aerobic): 1, 1
- roseoflavin biosynthesis: 1, 1
- oleandomycin activation/inactivation: 1, 3
- D-arabitol degradation: 1, 1
- D-xylose degradation I: 1, 1
- xylitol degradation: 1, 1
- pyrimidine ribonucleosides salvage II: 1, 1
- pyrimidine nucleobases salvage I: 1, 1
- UDP-alpha-D-galactose biosynthesis: 1, 1
- colanic acid building blocks biosynthesis: 1, 1
- UDP-N-acetyl-alpha-D-mannosaminouronate biosynthesis: 1, 1
- sucrose degradation V (sucrose alpha-glucosidase): 1, 1
- 4-amino-2-methyl-5-diphosphomethylpyrimidine biosynthesis: 1, 1
- 4-amino-2-methyl-5-diphosphomethylpyrimidine biosynthesis (yeast): 1, 1
- heptaprenyl diphosphate biosynthesis: 1, 1
- PRPP biosynthesis: 1, 2
- L-threonine biosynthesis: 1, 1
- procollagen hydroxylation and glycosylation: 1, 1
- glycogen biosynthesis I (from ADP-D-Glucose): 1, 1
- glycogen biosynthesis III (from alpha-maltose 1-phosphate): 1, 1
- glycogen degradation II: 1, 1
- starch degradation III: 1, 1
- starch degradation V: 1, 1
- streptomycin biosynthesis: 1, 1
- 4-aminobutanoate degradation II: 1, 1
- 4-hydroxyphenylacetate degradation: 1, 1
- nicotine degradation I (pyridine pathway): 1, 1
- nicotine degradation II (pyrrolidine pathway): 1, 1
- cardiolipin biosynthesis II: 1, 1
- cardiolipin biosynthesis III: 1, 1
- phosphatidylglycerol biosynthesis I (plastidic): 1, 1
- phosphatidylglycerol biosynthesis II (non-plastidic): 1, 1
- sulfoacetaldehyde degradation I: 1, 1
- sulfolactate degradation II: 1, 1
- 1,5-anhydrofructose degradation: 1, 1
- D-sorbitol biosynthesis I: 1, 1
- GDP-mannose biosynthesis: 1, 1
- sucrose biosynthesis III: 1, 1
- C4 photosynthetic carbon assimilation cycle, NAD-ME type: 1, 1
- C4 photosynthetic carbon assimilation cycle, NADP-ME type: 1, 1
- C4 photosynthetic carbon assimilation cycle, PEPCK type: 1, 1
- CO2 fixation into oxaloacetate (anaplerotic): 1, 1
- L-glutamine biosynthesis III: 1, 1
- Methanobacterium thermoautotrophicum biosynthetic metabolism: 1, 1
- phosphopantothenate biosynthesis I: 1, 1
- phosphopantothenate biosynthesis II: 1, 1
- superpathway of coenzyme A biosynthesis III (mammals): 1, 1
- oxalate degradation III: 1, 1
- oxalate degradation VI: 1, 1
- putrescine biosynthesis III: 1, 1
- putrescine biosynthesis IV: 1, 1
- superpathway of ornithine degradation: 1, 1
- 2'-deoxymugineic acid phytosiderophore biosynthesis: 1, 1
- L-methionine degradation I (to L-homocysteine): 1, 1
- S-adenosyl-L-methionine biosynthesis: 1, 1
- S-adenosyl-L-methionine cycle II: 1, 1
- ethylene biosynthesis I (plants): 1, 1
- N-acetylneuraminate and N-acetylmannosamine degradation I: 1, 1
- peptidoglycan maturation (meso-diaminopimelate containing): 1, 1
- galactolipid biosynthesis II: 1, 1
- catechol degradation to beta-ketoadipate: 1, 1
- S-methyl-5'-thioadenosine degradation I: 1, 1
- S-methyl-5'-thioadenosine degradation IV: 1, 1
- L-histidine degradation III: 1, 1
- tetrahydrofolate salvage from 5,10-methenyltetrahydrofolate: 1, 1